L_lactis_3A (DriesClose/Validation-PaRMMoSaHN): thiamine diphosphate biosynthesis IV (eukaryotes)
Organism: an organism or community that the file does not name
4 reactions and 1 gene.

reaction | equation | compartment | EC | gene rule | PMID
ATP:thiamine diphosphotransferase | ATP + Thiamin -> H+ + TPP + AMP | cytosol | 2.7.6.2 | - | -
ATP:thiamine-diphosphate phosphotransferase | TPP + ATP -> ADP + Thiamin triphosphate | cytosol | 2.7.6.2 | - | -
2-methyl-4-amino-5-hydroxymethylpyrimidine-diphosphate:4-methyl-5-(2-phosphoethyl)-thiazole 2-methyl-4-aminopyridine-5-methenyltransferase | 4-Methyl-5--2-phosphoethyl-thiazole + 4-Amino-2-methyl-5-diphosphomethylpyrimidine -> PPi + Thiamine phosphate | cytosol | 2.5.1.3 | EABAIN_06790 | -
thiamine-phosphate diphosphorylase | H+ + 4-Amino-2-methyl-5-diphosphomethylpyrimidine + 2-(2-Carboxy-4-methylthiazol-5-yl)ethyl phosphate -> PPi + CO2 + Thiamine phosphate | cytosol | 2.5.1.3 | EABAIN_06790 | -